Starch and sucrose metabolism in Limosilactobacillus fermentum
Subsystem of Lactobacillus fermentum strain DSM 20055 (Tjmoutinho/Lactobacillus), a genome-scale metabolic model of Limosilactobacillus fermentum. It holds 6 reactions and 5 genes.
The model file names no subsystems; reactions are grouped by the subsystem or pathway that their identifiers have in BiGG, VMH, KEGG or MetaCyc, so a group may be only a fragment of its pathway.

1. alpha,alpha-Trehalose:orthophosphate beta-D-glucosyltransferase (rxn01966_c), EC 2.4.1.64
   Phosphate + TRHL <-> D-Glucose + beta-D-Glucose 1-phosphate  (cytosol)
   Genes: 1613__SBML_DOT(SBML_DOT__peg_._936

2. Maltose:phosphate 1-beta-D-glucosyltransferase (rxn01132_c), EC 2.4.1.8
   Phosphate + Maltose <-> D-Glucose + beta-D-Glucose 1-phosphate  (cytosol)
   Genes: 1613__SBML_DOT(SBML_DOT__peg_._936

3. alpha,alpha-Trehalose-6-phosphate phosphoglucohydrolase (rxn00606_c), EC 3.2.1.122, 3.2.1.93
   H2O + Trehalose 6-phosphate <-> D-Glucose + D-glucose-6-phosphate  (cytosol)
   Genes: 1613__SBML_DOT(SBML_DOT__peg_._708

4. beta-D-Glucose 1-phosphate 1,6-phosphomutase (rxn01967_c), EC 5.4.2.6
   beta-D-Glucose 1-phosphate <-> beta-D-Glucose 6-phosphate  (cytosol)
   Genes: 1613__SBML_DOT(SBML_DOT__peg_._937 or 1613__SBML_DOT(SBML_DOT__peg_._937

5. cellobiose glucohydrolase (rxn00020_c), EC 3.2.1.21
   H2O + CELB -> 2 beta-D-Glucose  (cytosol)
   Genes: 1613__SBML_DOT(SBML_DOT__peg_._1595

6. cellobiose glucohydrolase (rxn00222_c), EC 3.2.1.21, 3.2.1.74
   H2O + CELB -> 2 D-Glucose  (cytosol)
   Genes: 1613__SBML_DOT(SBML_DOT__peg_._1595